# O-Antigen nucleotide sugar biosynthesis - Streptococcus pyogenes MGAS8232 (serotype M18)
KEGG pathway spm00541
Organism: Streptococcus pyogenes MGAS8232 (serotype M18) (Prokaryotes > Bacteria > Bacilli > Streptococcus)
The steps and any description are KEGG's general ones. This genome's genes are matched to them by orthology.
Class: Metabolism > Glycan biosynthesis and metabolism

## dTDP-L-Rha biosynthesis, Glc-1P => dTDP-L-Rha (module M00793, complete in this genome)
1) D-Glucose 1-phosphate => dTDP-glucose. dTTP + D-Glucose 1-phosphate <=> Diphosphate + dTDP-glucose (R02328, EC 2.7.7.24). Catalysed by glucose-1-phosphate thymidylyltransferase: cpsFO (spyM18_0990).
2) dTDP-glucose => dTDP-4-oxo-6-deoxy-D-glucose. dTDP-glucose <=> dTDP-4-oxo-6-deoxy-D-glucose + H2O (R06513, EC 4.2.1.46). Catalysed by dTDP-glucose 4,6-dehydratase: cpsFQ (spyM18_0993).
3) dTDP-4-oxo-6-deoxy-D-glucose <=> dTDP-4-dehydro-beta-L-rhamnose (R06514, EC 5.1.3.13). Catalysed by dTDP-4-dehydrorhamnose 3,5-epimerase: cpsFP (spyM18_0992).
4) dTDP-4-dehydro-beta-L-rhamnose => dTDP-L-rhamnose. dTDP-L-rhamnose + NADP+ <=> dTDP-4-dehydro-beta-L-rhamnose + NADPH + H+ (R02777, EC 1.1.1.133). Catalysed by dTDP-4-dehydrorhamnose reductase: spyM18_0843.

## Further reactions
UDP-glucose => UDP-glucuronate. UDP-glucose + H2O + 2 NAD+ <=> UDP-glucuronate + 2 NADH + 2 H+ (R00286, EC 1.1.1.22). Catalysed by UDPglucose 6-dehydrogenase: hasB (spyM18_2237), spyM18_0608.
D-Glucose 1-phosphate <=> UDP-glucose. UTP + D-Glucose 1-phosphate <=> Diphosphate + UDP-glucose (R00289, EC 2.7.7.9). Catalysed by UTP--glucose-1-phosphate uridylyltransferase: hasC (spyM18_2240), hasC2 (spyM18_0210).
N-Acetyl-alpha-D-glucosamine 1-phosphate => UDP-N-acetyl-alpha-D-glucosamine. UTP + N-Acetyl-alpha-D-glucosamine 1-phosphate <=> Diphosphate + UDP-N-acetyl-alpha-D-glucosamine (R00416, EC 2.7.7.23). Catalysed by bifunctional UDP-N-acetylglucosamine pyrophosphorylase / glucosamine-1-phosphate N-acetyltransferase: glmU (spyM18_0486).

## Other genes on the map
manA (spyM18_1876): putative mannose-6-phosphate isomerase [K01809; EC 5.3.1.8]
spyM18_1521: putative phosphomannomutase [K01840; EC 5.4.2.8]

## Modules complete in this genome
dTDP-L-Rha biosynthesis, Glc-1P => dTDP-L-Rha (M00793)
